778 (emmaatlls/git_repository_emma): Lysine degradation
Organism: an organism or community that the file does not name
3 reactions and 2 genes.
The model file names no subsystems; reactions are grouped by the subsystem or pathway that their identifiers have in BiGG, VMH, KEGG or MetaCyc, so a group may be only a fragment of its pathway.

- H2O + (S)-Methylmalonate semialdehyde + NAD+ <=> 2 H+ + Methylmalonate + NADH in the cytosol. ALDH_1, no gene assigned.
- Glutaryl-CoA mitochondria <=> Crotonoyl-CoA + CO2 + H+ in the cytosol. GCDH, encoded by CMBLPF_06152.
- 2 Oxoadipate + Lipoamide + H+ => S-Glutaryldihydrolipoamide + CO2 in the cytosol. OGDE1, encoded by CMBLPF_03905.

Genes: CMBLPF_06152, CMBLPF_03905